A KEGG organism pathway
Organism: Burkholderia mallei 2002734299 (Prokaryotes > Bacteria > Betaproteobacteria > Burkholderia)
The steps and any description are KEGG's general ones. This genome's genes are matched to them by orthology.

## Reaction sequence 1 (genes listed for only part of it)
Step 1: Tetrahydrofolate <=> 5,10-Methylenetetrahydrofolate. 5,10-Methylenetetrahydrofolate + Glycine + H2O <=> Tetrahydrofolate + L-Serine (R00945, EC 2.1.2.1). Catalysed by glycine hydroxymethyltransferase: BM45_837, glyA2 (BM45_4791).
Step 2: 5,10-Methylenetetrahydrofolate <=> 5,10-Methenyltetrahydrofolate. 5,10-Methylenetetrahydrofolate + NADP+ <=> 5,10-Methenyltetrahydrofolate + NADPH (R01220, EC 1.5.1.5). Catalysed by methylenetetrahydrofolate dehydrogenase (NADP+) / methenyltetrahydrofolate cyclohydrolase: BM45_1208.
Step 3: 5,10-Methenyltetrahydrofolate <=> 10-Formyltetrahydrofolate. 5,10-Methenyltetrahydrofolate + H2O <=> 10-Formyltetrahydrofolate + H+ (R01655, EC 3.5.4.9). Catalysed by methylenetetrahydrofolate dehydrogenase (NADP+) / methenyltetrahydrofolate cyclohydrolase: BM45_1208.
Step 4: 10-Formyltetrahydrofolate <=> Tetrahydrofolate. Reaction R00943. No gene is listed for this step.

## Further reactions
- 5-Methyltetrahydrofolate <=> Tetrahydrofolate. 5-Methyltetrahydrofolate + L-Homocysteine <=> Tetrahydrofolate + L-Methionine (R00946, EC 2.1.1.13). Catalysed by 5-methyltetrahydrofolate--homocysteine methyltransferase: metH (BM45_2726), BM45_2727.
- Tetrahydrofolate <=> 5,10-Methylenetetrahydrofolate. [Protein]-S8-aminomethyldihydrolipoyllysine + Tetrahydrofolate <=> Dihydrolipoylprotein + 5,10-Methylenetetrahydrofolate + Ammonia (R04125, EC 2.1.2.10). Catalysed by glycine cleavage system T protein (aminomethyltransferase): gcvT (BM45_2910).
- 5,10-Methylenetetrahydrofolate <=> Dihydrofolate. dUMP + 5,10-Methylenetetrahydrofolate <=> Dihydrofolate + dTMP (R02101, EC 2.1.1.45). Catalysed by thymidylate synthase: thyA (BM45_2307).
- Dihydrofolate <=> Tetrahydrofolate. Tetrahydrofolate + NAD+ <=> Dihydrofolate + NADH + H+ (R00936, EC 1.5.1.3). Catalysed by dihydrofolate reductase: BM45_2313.
- Dihydrofolate <=> Tetrahydrofolate. Tetrahydrofolate + NADP+ <=> Dihydrofolate + NADPH + H+ (R00939, EC 1.5.1.3). Catalysed by dihydrofolate reductase: BM45_2313.
- 5,10-Methylenetetrahydrofolate => 5-Methyltetrahydrofolate. 5-Methyltetrahydrofolate + NAD+ <=> 5,10-Methylenetetrahydrofolate + NADH + H+ (R07168, EC 1.5.1.54). Catalysed by methylenetetrahydrofolate reductase (NADH): metF (BM45_3063).
- 5,10-Methenyltetrahydrofolate => Folinic acid. Folinic acid <=> 5,10-Methenyltetrahydrofolate + H2O (R02300, EC 2.1.2.10). Catalysed by glycine cleavage system T protein (aminomethyltransferase): gcvT.
- Folinic acid => 5,10-Methenyltetrahydrofolate. ATP + Folinic acid + H+ <=> ADP + Orthophosphate + 5,10-Methenyltetrahydrofolate (R02301, EC 6.3.3.2). Catalysed by 5-formyltetrahydrofolate cyclo-ligase: BM45_317.
- 5,10-Methenyltetrahydrofolate => Tetrahydrofolate. 5'-Phosphoribosylglycinamide + 5,10-Methenyltetrahydrofolate + H2O <=> 5'-Phosphoribosyl-N-formylglycinamide + Tetrahydrofolate (R04326, EC 2.1.2.2). Catalysed by phosphoribosylglycinamide formyltransferase 1: purN (BM45_2426).
- 10-Formyltetrahydrofolate => Tetrahydrofolate. 10-Formyltetrahydrofolate + H2O <=> Formate + Tetrahydrofolate (R00944, EC 3.5.1.10). Catalysed by formyltetrahydrofolate deformylase: purU (BM45_2894), purU (BM45_4802).
- 10-Formyltetrahydrofolate => Tetrahydrofolate. L-Methionyl-tRNA + 10-Formyltetrahydrofolate <=> Tetrahydrofolate + N-Formylmethionyl-tRNA (R03940, EC 2.1.2.9). Catalysed by methionyl-tRNA formyltransferase: fmt (BM45_472), BM45_1512.
- 10-Formyltetrahydrofolate <=> Tetrahydrofolate. 10-Formyltetrahydrofolate + 5'-Phosphoribosylglycinamide <=> Tetrahydrofolate + 5'-Phosphoribosyl-N-formylglycinamide (R04325, EC 2.1.2.2). Catalysed by phosphoribosylglycinamide formyltransferase 1: purN.
- 10-Formyltetrahydrofolate <=> Tetrahydrofolate. 10-Formyltetrahydrofolate + 1-(5'-Phosphoribosyl)-5-amino-4-imidazolecarboxamide <=> Tetrahydrofolate + 1-(5'-Phosphoribosyl)-5-formamido-4-imidazolecarboxamide (R04560, EC 2.1.2.3). Catalysed by phosphoribosylaminoimidazolecarboxamide formyltransferase / IMP cyclohydrolase: purH (BM45_2524).
- Folate => Tetrahydrofolate. Tetrahydrofolate + 2 NAD+ <=> Folate + 2 NADH + 2 H+ (R00937, EC 1.5.1.3). Catalysed by dihydrofolate reductase: BM45_2313.
- Folate => Tetrahydrofolate. Tetrahydrofolate + 2 NADP+ <=> Folate + 2 NADPH + 2 H+ (R00940, EC 1.5.1.3). Catalysed by dihydrofolate reductase: BM45_2313.
- Folate <=> Dihydrofolate. Dihydrofolate + NAD+ <=> Folate + NADH + H+ (R02235, EC 1.5.1.3). Catalysed by dihydrofolate reductase: BM45_2313.
- Folate <=> Dihydrofolate. Dihydrofolate + NADP+ <=> Folate + NADPH + H+ (R02236, EC 1.5.1.3). Catalysed by dihydrofolate reductase: BM45_2313.

This pathway is One carbon pool by folate - Burkholderia mallei 2002734299.
KEGG pathway bmab00670
Class: Metabolism > Metabolism of cofactors and vitamins

## Modules complete in this genome
- Tetrahydrofolate biosynthesis, GTP => THF (M00126)
- Betaine biosynthesis, choline => betaine (M00555)
- Glycine cleavage system (M00621)
